output_orthofinder_from_CFT073 (PaulineGHG/aucomana): glycolate and glyoxylate degradation I
Organism: an organism or community that the file does not name
3 reactions and 3 genes.

reaction | equation | compartment | EC | gene rule | PMID
Glycerate kinase 2 | D-glycerate + ATP => H+ + 2-phospho-D-glycerate + ADP | cytosol | - | SF3161 | -
Glyoxylate carboligase | H+ + 2 glyoxylate => CO2 + tartronate semialdehyde | cytosol | - | SF0446 | -
2-hydroxy-3-oxopropionate reductase | D-glycerate + NAD+ <=> H+ + tartronate semialdehyde + NADH | cytosol | - | SF3162 | -

Genes: SF3161, SF0446, SF3162